One subsystem of Achromobacter xylosoxidans GCA_001298895.1 (cristalzucsd/Achromobacter_xylosoxidans), a genome-scale metabolic model of Achromobacter xylosoxidans: 8 reactions and 2 genes.
The model file names no subsystems; reactions are grouped by the subsystem or pathway that their identifiers have in BiGG, VMH, KEGG or MetaCyc, so a group may be only a fragment of its pathway.

1. NADH hydratase
   H2O + NADH -> (R)-NADHX  (cytoplasm)
   Genes: G_CUJ27450__46__1

2. NADHX epimerase
   Adenosine 5'-(3-{5-[(2S)-5-carbamoyl-2-hydroxy-3,4-dihydropyridin-1-yl]-5-deoxy-?-D-ribofuranosyl} dihydrogen diphosphate) <-> (R)-NADHX  (cytoplasm)
   Genes: G_CUI97567__46__1

3. NADPH hydratase
   H2O + NADPH -> (R)-NADPHX  (cytoplasm)
   Genes: G_CUJ27450__46__1

4. NADPHX epimerase
   (R)-NADPHX <-> (S)-NADPHX  (cytoplasm)
   Genes: G_CUI97567__46__1

5. NADPHX dehydratase
   ADP + (S)-NADPHX -> H+ + Phosphate + NADPH + AMP  (cytoplasm)
   Genes: G_CUI97567__46__1

6. NADPH hydratase
   H2O + NADPH -> (S)-NADPHX  (cytoplasm)
   Genes: G_CUJ27450__46__1

7. NADH hydratase
   H2O + NADH -> Adenosine 5'-(3-{5-[(2S)-5-carbamoyl-2-hydroxy-3,4-dihydropyridin-1-yl]-5-deoxy-?-D-ribofuranosyl} dihydrogen diphosphate)  (cytoplasm)
   Genes: G_CUJ27450__46__1

8. NADHX dehydratase
   ADP + Adenosine 5'-(3-{5-[(2S)-5-carbamoyl-2-hydroxy-3,4-dihydropyridin-1-yl]-5-deoxy-?-D-ribofuranosyl} dihydrogen diphosphate) -> H+ + Phosphate + NADH + AMP  (cytoplasm)
   Genes: G_CUI97567__46__1

Genes: G_CUI97567__46__1, G_CUJ27450__46__1

Subsystem: Metabolite Repair